# Butanoate metabolism - Cyanobacterium sp. DS4
KEGG pathway cyd00650
Organism: Cyanobacterium sp. DS4 (Prokaryotes > Bacteria > Cyanobacteriota > Cyanobacterium)
Genes are placed on KEGG's reference pathway by orthology. The organism may not use every step.
Only part of this genome's gene assignments is listed here.
Class: Metabolism > Carbohydrate metabolism

## Reactions
Succinate <=> Fumarate. Quinone + Succinate <=> Hydroquinone + Fumarate (R02164, EC 1.3.5.1). Catalysed by succinate dehydrogenase iron-sulfur subunit: Dongsha4_14950.
Pyruvate => Acetyl-CoA. Acetyl-CoA + Formate <=> CoA + Pyruvate (R00212, EC 2.3.1.54). Catalysed by formate C-acetyltransferase: pflB (Dongsha4_18070).
Pyruvate => (S)-2-Acetolactate. (S)-2-Acetolactate + CO2 <=> 2 Pyruvate (R00226, EC 2.2.1.6). Catalysed by acetolactate synthase I/III small subunit: ilvN (Dongsha4_00945).
Butanal => Butanoyl-CoA. Butanal + CoA + NAD+ <=> Butanoyl-CoA + NADH + H+ (R01172, EC 1.2.1.10). Catalysed by acetaldehyde dehydrogenase / alcohol dehydrogenase: adhE (Dongsha4_12180).
